One subsystem of GCF_964249425.1 (pascalaldo/bigg_models_data), a genome-scale metabolic model of an organism or community that the file does not name: 9 reactions and 15 genes.
The model file names no subsystems; reactions are grouped by the subsystem or pathway that their identifiers have in BiGG, VMH, KEGG or MetaCyc, so a group may be only a fragment of its pathway.

- L-Alanine <-> D-Alanine in the cytosol. Alanine racemase (EC 5.1.1.1), encoded by CLOINNGCF_964249425_00905 or CLOINNGCF_964249425_09625 or CLOINNGCF_964249425_18165.
- 2-Oxoglutarate + L-Alanine <-> L-Glutamate + Pyruvate in the cytosol. L-alanine transaminase (EC 2.6.1.2), encoded by CLOINNGCF_964249425_07610 or CLOINNGCF_964249425_12085.
- 2-Oxoglutarate + L-Aspartate <-> L-Glutamate + Oxaloacetate in the cytosol. Aspartate transaminase (EC 2.6.1.1), encoded by CLOINNGCF_964249425_05895 or CLOINNGCF_964249425_09800.
- L-Alanine + Oxaloacetate <-> L-Aspartate + Pyruvate in the cytosol. E L-alanine-alpha-keto acid aminotransferase (EC 2.6.1.12), encoded by CLOINNGCF_964249425_13895.
- L-Aspartate + ATP + L-Glutamine + H2O -> AMP + L-Asparagine + L-Glutamate + H+ + Diphosphate in the cytosol. Asparagine synthase (glutamine-hydrolysing) (EC 6.3.5.4), encoded by CLOINNGCF_964249425_06280 or CLOINNGCF_964249425_07025 or CLOINNGCF_964249425_19765.
- L-Asparagine + H2O -> L-Aspartate + Ammonium in the cytosol. L-asparaginase (EC 3.5.1.1, 3.5.1.38, 3.5.5.4), encoded by CLOINNGCF_964249425_07025 or CLOINNGCF_964249425_08380.
- L-Aspartate + ATP + Ammonium -> AMP + L-Asparagine + H+ + Diphosphate in the cytosol. Asparagine synthetase (EC 6.3.1.1, 6.3.5.4), encoded by CLOINNGCF_964249425_19320.
- D-Aspartate <-> L-Aspartate in the cytosol. Aspartate racemase (EC 5.1.1.13), encoded by CLOINNGCF_964249425_18495.
- L-Aspartate -> Fumarate + Ammonium in the cytosol. L-aspartase (EC 4.3.1.1), encoded by CLOINNGCF_964249425_06225.

Subsystem: Alanine and Aspartate Metabolism